KBase model GCF_000006685.1: Riboflavin metabolism
Organism: Chlamydia muridarum str. Nigg
9 reactions and 5 genes.
The model file names no subsystems; reactions are grouped by the subsystem or pathway that their identifiers have in BiGG, VMH, KEGG or MetaCyc, so a group may be only a fragment of its pathway.

1. D-ribulose 5-phosphate formate-lyase (L-3,4-dihydroxybutan-2-one 4-phosphate-forming), EC 4.1.99.12
   D-Ribulose5-phosphate => Formate + H+ + 3-4-dihydroxy-2-butanone4-phosphate  (cytosol)
   Genes: TC_RS00545

2. 5-amino-6-(D-ribitylamino)uracil butanedionetransferase, EC 2.5.1.78
   4--1-D-Ribitylamino-5-aminouracil + 3-4-dihydroxy-2-butanone4-phosphate <=> 2 H2O + Phosphate + H+ + 6-7-Dimethyl-8--1-D-ribityllumazine  (cytosol)
   Genes: ribH [TC_RS00550]

3. 6,7-Dimethyl-8-(1-D-ribityl)lumazine:6,7-dimethyl-8-(1-D-ribityl)lumazine 2,3-butanediyltransferase, EC 2.5.1.9
   H+ + 2 6-7-Dimethyl-8--1-D-ribityllumazine => Riboflavin + 4--1-D-Ribitylamino-5-aminouracil  (cytosol)
   Genes: TC_RS03475

4. ATP:riboflavin 5'-phosphotransferase, EC 2.7.1.26
   ATP + Riboflavin <=> ADP + FMN + H+  (cytosol)
   Genes: TC_RS01835

5. ATP:FMN adenylyltransferase, EC 2.7.7.2
   ATP + FMN => PPi + FAD  (cytosol)
   Genes: TC_RS01835

6. GTP 7,8-8,9-dihydrolase (diphosphate-forming), EC 3.5.4.25
   3 H2O + GTP => PPi + Formate + 3 H+ + 2,5-Diamino-6-(5'-phosphoribosylamino)-4-pyrimidineone  (cytosol)
   Genes: TC_RS00545

7. 2,5-Diamino-6-hydroxy-4-(5-phosphoribosylamino)-pyrimidine 2-aminohydrolase, EC 3.5.4.26
   H2O + H+ + 2,5-Diamino-6-(5'-phosphoribosylamino)-4-pyrimidineone => NH3 + 5-Amino-6--5-phosphoribosylaminouracil  (cytosol)
   Genes: ribD [TC_RS00540]

8. 5-amino-6-(5-phosphoribitylamino)uracil:NADP+ 1'-oxidoreductase, EC 1.1.1.193
   NADP + 5-Amino-6--5-phosphoribitylaminouracil <=> NADPH + H+ + 5-Amino-6--5-phosphoribosylaminouracil  (cytosol)
   Genes: ribD [TC_RS00540]

9. pyrimidine phosphatase, EC 3.1.3.-, 3.1.3.104
   H2O + 5-Amino-6--5-phosphoribitylaminouracil => Phosphate + 4--1-D-Ribitylamino-5-aminouracil  (cytosol)